iMS837_modified (MSBIDynamics/SE7942_beta_hydroxyaspartate_GEM): Fatty acid biosynthesis
Organism: Synechococcus elongatus PCC 7942 = FACHB-805
6 reactions and 4 genes.
The model file names no subsystems; reactions are grouped by the subsystem or pathway that their identifiers have in BiGG, VMH, KEGG or MetaCyc, so a group may be only a fragment of its pathway.

reaction | equation | compartment | EC | gene rule | PMID
3HAD40_1: 3-hydroxyacyl-[acyl-carrier-protein] dehydratase (n-C4:0) | (3R)-3-Hydroxybutanoyl-[acyl-carrier protein] <-> But-2-enoyl-[acyl-carrier protein] + H2O | cytosol | 2.3.1.-, 2.3.1.85, 2.3.1.86, 4.2.1.58, 4.2.1.59 | Synpcc7942_0930 | -
3OAR40_1: 3-oxoacyl-[acyl-carrier-protein] reductase (n-C4:0) | (3R)-3-Hydroxybutanoyl-[acyl-carrier protein] + NADP+ <-> Acetoacetyl-[acp] + 2 H+ + NADPH | cytosol | 1.1.1.100, 2.3.1.-, 2.3.1.85, 2.3.1.86 | Synpcc7942_0684 | -
ALDR18: Aldehyde reductase octadecanal NADP | 581 H+ + NADPH + Octadecanoyl-[acyl-carrier protein] -> Acyl-carrier protein + NADP+ + Octadecanal | cytosol | - | Synpcc7942_1594 | -
ALDDC17: Aldehyde decarbonylase- C17 forming | H+ + 2 NADPH + Oxygen + Octadecanal -> Formate + H2O + Heptadecane + 2 NADP+ | cytosol | - | Synpcc7942_1593 | -
FA180ACPHi: fatty acyl ACP hydrolase | 3-Oxostearoyl-[acp] + H+ -> Acyl-carrier protein + Octadecanoate (n-C18:0) | cytosol | 3.1.2.14 | - | -
FA181ACPHi: fatty acyl ACP hydrolase | Oleoyl-[acyl-carrier protein] + 601 H+ -> Acyl-carrier protein + Oleoyl | cytosol | 3.1.2.14 | - | -